Pentose and glucuronate interconversions in Bifidobacterium gallinarum == saeculare  (metagenomic species pangenome msp_0878)
Subsystem of Gut microbiome atlas model msp_0878, a genome-scale metabolic model of Bifidobacterium gallinarum == saeculare  (metagenomic species pangenome msp_0878). It holds 11 reactions.
The model file names no subsystems; reactions are grouped by the subsystem or pathway that their identifiers have in BiGG, VMH, KEGG or MetaCyc, so a group may be only a fragment of its pathway.

reaction | equation | compartment | EC | gene rule | PMID
rxn00196: 2,5-dioxopentanoate:NADP+ 5-oxidoreductase | H2O + NADP + 2,5-Dioxopentanoate -> NADPH + 2-Oxoglutarate + 2 H+ | cytosol | 1.2.1.26 | - | -
rxn00213: UTP:alpha-D-glucose-1-phosphate uridylyltransferase | UTP + Glucose-1-phosphate <-> PPi + UDP-glucose | cytosol | 2.7.7.9 | - | -
rxn01042: D-xylose:NADP+ 1-oxidoreductase | NADP + Xylose <-> NADPH + H+ + D-Xylonolactone | cytosol | 1.1.1.179 | - | -
rxn01044: D-Xylose ketol-isomerase | Xylose <-> D-Lyxulose | cytosol | 5.3.1.5 | - | -
rxn01199: ATP:D-xylulose 5-phosphotransferase | ATP + D-Lyxulose -> ADP + D-Xylulose5-phosphate | cytosol | 2.7.1.17 | - | -
rxn01114: ATP:D-ribulose 5-phosphotransferase | ATP + D-Ribulose -> ADP + D-Ribulose5-phosphate | cytosol | 2.7.1.16, 2.7.1.47 | - | -
rxn01124: 2-Dehydro-3-deoxy-D-gluconate:NAD+ 5-oxidoreductase | NADH + H+ + 2,5-Diketo-3-deoxy-D-gluconate -> NAD + 2-keto-3-deoxygluconate | cytosol | 1.1.1.125, 1.1.1.127 | - | -
rxn01292: L-Arabinose ketol-isomerase | L-Arabinose <-> L-Ribulose | cytosol | 5.3.1.4 | - | -
rxn01763: ATP:L-ribulose 5-phosphotransferase | ATP + L-Ribulose -> ADP + L-ribulose-5-phosphate | cytosol | 2.7.1.16 | - | -
rxn01308: L-Xylulose 1-phosphate lactaldehyde-lyase | L-Xylulose 1-phosphate -> Glycerone-phosphate + Glycolaldehyde | cytosol | 4.1.2.19 | - | -
rxn03885: D-mannonate hydro-lyase | D-Mannonate -> H2O + 2-keto-3-deoxygluconate | cytosol | 4.2.1.8 | - | -